One subsystem of Gut microbiome atlas model msp_0092, a genome-scale metabolic model of Sutterella wadsworthensis 1 (metagenomic species pangenome msp_0092): 7 reactions.
The model file names no subsystems; reactions are grouped by the subsystem or pathway that their identifiers have in BiGG, VMH, KEGG or MetaCyc, so a group may be only a fragment of its pathway.

1. S-Formylglutathione hydrolase, EC 3.1.2.12
   H2O + S-Formylglutathione → GSH + Formate + H+  (cytosol)

2. Formate:NADP+ oxidoreductase, EC 1.2.1.43
   NADP + Formate → NADPH + CO2  (cytosol)

3. rxn07849, EC 1.2.99.5
   H2O + Formylmethanofuran ⇌ Formate + Methanofuran  (cytosol)

4. carbon-monoxide,water:ferredoxin oxidoreductase, EC 1.2.7.4
   H2O + CO + Oxidizedferredoxin ⇌ CO2 + 3 H+ + Reducedferredoxin  (cytosol)

5. ATP:D-fructose-6-phosphate 1-phosphotransferase, EC 2.7.1.11
   ATP + D-fructose-6-phosphate → ADP + D-fructose-1,6-bisphosphate  (cytosol)

6. D-Fructose-1,6-bisphosphate 1-phosphohydrolase, EC 3.1.3.11
   H2O + D-fructose-1,6-bisphosphate → Phosphate + H+ + D-fructose-6-phosphate  (cytosol)

7. D-Fructose-1,6-bisphosphate D-glyceraldehyde-3-phosphate-lyase, EC 4.1.2.13
   D-fructose-1,6-bisphosphate ⇌ Glycerone-phosphate + Glyceraldehyde3-phosphate  (cytosol)

Subsystem: Methane metabolism